# Citrate cycle (TCA cycle) - Xanthomonas citri pv. citri MN12
KEGG pathway xcm00020
Organism: Xanthomonas citri pv. citri MN12 (Prokaryotes > Bacteria > other Gammaproteobacteria > Xanthomonas)
Genes are placed on KEGG's reference pathway by orthology. The organism may not use every step.
Class: Metabolism > Carbohydrate metabolism

Citrate cycle (TCA cycle, Krebs cycle) (module M00009, complete in this genome):
1. Acetyl-CoA + Oxaloacetate <=> Citrate. Citrate + CoA <=> Acetyl-CoA + H2O + Oxaloacetate (R00351, EC 2.3.3.1, 2.3.3.5). Catalysed by citrate synthase: J164_03548; 2-methylcitrate synthase: J164_01268.
2. Citrate <=> Isocitrate. Citrate <=> cis-Aconitate + H2O (R01325, EC 4.2.1.3). Catalysed by aconitate hydratase 2 / 2-methylisocitrate dehydratase: J164_02029; aconitate hydratase A / 2-methylisocitrate dehydratase: J164_02026. Then: Isocitrate <=> cis-Aconitate + H2O (R01900, EC 4.2.1.3). Catalysed by aconitate hydratase 2 / 2-methylisocitrate dehydratase: J164_02029; aconitate hydratase A / 2-methylisocitrate dehydratase: J164_02026. Alternatively: Citrate <=> Isocitrate (R01324, EC 4.2.1.3). Catalysed by aconitate hydratase 2 / 2-methylisocitrate dehydratase: J164_02029; aconitate hydratase A / 2-methylisocitrate dehydratase: J164_02026.
3. Isocitrate => 2-Oxoglutarate. Isocitrate + NADP+ <=> Oxalosuccinate + NADPH + H+ (R01899, EC 1.1.1.42). Catalysed by isocitrate dehydrogenase: J164_03986. Then: Oxalosuccinate <=> 2-Oxoglutarate + CO2 (R00268, EC 1.1.1.42). Catalysed by isocitrate dehydrogenase: J164_03986. Alternatively: Isocitrate + NADP+ <=> 2-Oxoglutarate + CO2 + NADPH + H+ (R00267, EC 1.1.1.42). Catalysed by isocitrate dehydrogenase: J164_03986. Alternatively: Isocitrate + NAD+ <=> 2-Oxoglutarate + CO2 + NADH + H+ (R00709, EC 1.1.1.41). Catalysed by isocitrate dehydrogenase (NAD+): J164_01169.
4. 2-Oxoglutarate + Enzyme N6-(lipoyl)lysine => [Dihydrolipoyllysine-residue succinyltransferase] S-succinyldihydrolipoyllysine. 2-Oxoglutarate + Thiamin diphosphate <=> 3-Carboxy-1-hydroxypropyl-ThPP + CO2 (R00621, EC 1.2.4.2). Catalysed by 2-oxoglutarate dehydrogenase E1 component: J164_01683. Then: 3-Carboxy-1-hydroxypropyl-ThPP + Enzyme N6-(lipoyl)lysine <=> [Dihydrolipoyllysine-residue succinyltransferase] S-succinyldihydrolipoyllysine + Thiamin diphosphate (R03316, EC 1.2.4.2). Catalysed by 2-oxoglutarate dehydrogenase E1 component: J164_01683. Alternatively: 2-Oxoglutarate + Enzyme N6-(lipoyl)lysine <=> [Dihydrolipoyllysine-residue succinyltransferase] S-succinyldihydrolipoyllysine + CO2 (R01700, EC 1.2.4.2). Catalysed by 2-oxoglutarate dehydrogenase E1 component: J164_01683.
5. [Dihydrolipoyllysine-residue succinyltransferase] S-succinyldihydrolipoyllysine <=> Succinyl-CoA + Enzyme N6-(dihydrolipoyl)lysine. Succinyl-CoA + Enzyme N6-(dihydrolipoyl)lysine <=> CoA + [Dihydrolipoyllysine-residue succinyltransferase] S-succinyldihydrolipoyllysine (R02570, EC 2.3.1.61). Catalysed by 2-oxoglutarate dehydrogenase E2 component (dihydrolipoamide succinyltransferase): J164_01682.
6. Enzyme N6-(dihydrolipoyl)lysine <=> Enzyme N6-(lipoyl)lysine. Enzyme N6-(dihydrolipoyl)lysine + NAD+ <=> Enzyme N6-(lipoyl)lysine + NADH + H+ (R07618, EC 1.8.1.4). Catalysed by dihydrolipoyl dehydrogenase: J164_01681, J164_03817.
7. Succinyl-CoA <=> Succinate. ATP + Succinate + CoA <=> ADP + Orthophosphate + Succinyl-CoA (R00405, EC 6.2.1.5). Catalysed by succinyl-CoA synthetase alpha subunit: J164_03395; succinyl-CoA synthetase beta subunit: J164_03396.
8. Succinate <=> Fumarate. Quinone + Succinate <=> Hydroquinone + Fumarate (R02164, EC 1.3.5.1). Catalysed by succinate dehydrogenase flavoprotein subunit: J164_02224; succinate dehydrogenase iron-sulfur subunit: J164_02226; succinate dehydrogenase cytochrome b subunit: J164_02222; succinate dehydrogenase membrane anchor subunit: J164_02223.
9. Fumarate <=> (S)-Malate. (S)-Malate <=> Fumarate + H2O (R01082, EC 4.2.1.2). Catalysed by fumarate hydratase, class I: J164_01603; fumarate hydratase, class II: J164_01690.
10. (S)-Malate <=> Oxaloacetate. (S)-Malate + NAD+ <=> Oxaloacetate + NADH + H+ (R00342, EC 1.1.1.37). Catalysed by malate dehydrogenase: J164_01129.

Pyruvate oxidation, pyruvate => acetyl-CoA (module M00307, complete in this genome):
1. Pyruvate + Thiamin diphosphate => 2-(alpha-Hydroxyethyl)thiamine diphosphate. Pyruvate + Thiamin diphosphate <=> 2-(alpha-Hydroxyethyl)thiamine diphosphate + CO2 (R00014, EC 1.2.4.1). Catalysed by pyruvate dehydrogenase E1 component: J164_00694.
2. 2-(alpha-Hydroxyethyl)thiamine diphosphate + Enzyme N6-(lipoyl)lysine <=> [Dihydrolipoyllysine-residue acetyltransferase] S-acetyldihydrolipoyllysine + Thiamin diphosphate (R03270, EC 1.2.4.1). Catalysed by pyruvate dehydrogenase E1 component: J164_00694.
3. [Dihydrolipoyllysine-residue acetyltransferase] S-acetyldihydrolipoyllysine <=> Acetyl-CoA + Enzyme N6-(dihydrolipoyl)lysine. Acetyl-CoA + Enzyme N6-(dihydrolipoyl)lysine <=> CoA + [Dihydrolipoyllysine-residue acetyltransferase] S-acetyldihydrolipoyllysine (R02569, EC 2.3.1.12). Catalysed by pyruvate dehydrogenase E2 component (dihydrolipoyllysine-residue acetyltransferase): J164_03819.
* Alternative to steps 1-3: Pyruvate => Acetyl-CoA. Pyruvate + CoA + NAD+ <=> Acetyl-CoA + CO2 + NADH + H+ (R00209, EC 1.2.1.104). Catalysed by pyruvate dehydrogenase E1 component: J164_00694; dihydrolipoyl dehydrogenase: J164_01681, J164_03817; pyruvate dehydrogenase E2 component (dihydrolipoyllysine-residue acetyltransferase): J164_03819.
4. Enzyme N6-(dihydrolipoyl)lysine <=> Enzyme N6-(lipoyl)lysine. Reaction R07618 (J164_01681, J164_03817), as in step 6 of module M00009.

Modules complete in this genome:
* Citrate cycle, first carbon oxidation, oxaloacetate => 2-oxoglutarate (M00010)
* Citrate cycle, second carbon oxidation, 2-oxoglutarate => oxaloacetate (M00011)
* Citrate cycle (TCA cycle, Krebs cycle) (M00009)
* Pyruvate oxidation, pyruvate => acetyl-CoA (M00307)
* Methylcitrate cycle (M00982)
